# Biosynthesis of cofactors - Prochlorococcus marinus MIT 9313 (part 2 of 2)
KEGG pathway pmt01240
Organism: Prochlorococcus marinus MIT 9313 (Prokaryotes > Bacteria > Cyanobacteriota > Prochlorococcus)
Derived from the reference map by orthology, which does not show that the pathway is active here.

[Riboflavin biosynthesis, plants and bacteria, GTP => riboflavin/FMN/FAD (module M00125, partly present)]
(2) 2,5-Diamino-6-(5-phospho-D-ribosylamino)pyrimidin-4(3H)-one => 5-Amino-6-(5'-phosphoribosylamino)uracil. 2,5-Diamino-6-(5-phospho-D-ribosylamino)pyrimidin-4(3H)-one + H2O <=> 5-Amino-6-(5'-phosphoribosylamino)uracil + Ammonia (R03459, EC 3.5.4.26). Catalysed by diaminohydroxyphosphoribosylaminopyrimidine deaminase / 5-amino-6-(5-phosphoribosylamino)uracil reductase: PMT_0375.
(3) 5-Amino-6-(5'-phosphoribosylamino)uracil => 5-Amino-6-(5'-phospho-D-ribitylamino)uracil. 5-Amino-6-(5'-phospho-D-ribitylamino)uracil + NADP+ <=> 5-Amino-6-(5'-phosphoribosylamino)uracil + NADPH + H+ (R03458, EC 1.1.1.193). Catalysed by diaminohydroxyphosphoribosylaminopyrimidine deaminase / 5-amino-6-(5-phosphoribosylamino)uracil reductase: PMT_0375.
(4) 5-Amino-6-(5'-phospho-D-ribitylamino)uracil => 5-Amino-6-(1-D-ribitylamino)uracil. Reaction R07280. No gene is listed for this step.
(5) New starting compound: D-Ribulose 5-phosphate => L-3,4-Dihydroxybutan-2-one 4-phosphate. D-Ribulose 5-phosphate <=> L-3,4-Dihydroxybutan-2-one 4-phosphate + Formate (R07281, EC 4.1.99.12). Catalysed by 3,4-dihydroxy 2-butanone 4-phosphate synthase / GTP cyclohydrolase II: PMT_0708.
(6) 5-Amino-6-(1-D-ribitylamino)uracil + L-3,4-Dihydroxybutan-2-one 4-phosphate => 6,7-Dimethyl-8-(D-ribityl)lumazine. 5-Amino-6-(1-D-ribitylamino)uracil + L-3,4-Dihydroxybutan-2-one 4-phosphate <=> 6,7-Dimethyl-8-(D-ribityl)lumazine + 2 H2O + Orthophosphate (R04457, EC 2.5.1.78). Catalysed by 6,7-dimethyl-8-ribityllumazine synthase: PMT_0081.
(7) 6,7-Dimethyl-8-(D-ribityl)lumazine => Riboflavin. 2 6,7-Dimethyl-8-(D-ribityl)lumazine <=> Riboflavin + 5-Amino-6-(1-D-ribitylamino)uracil (R00066, EC 2.5.1.9). Catalysed by riboflavin synthase: PMT_1346.
(8) Riboflavin => FMN. ATP + Riboflavin <=> ADP + FMN (R00549, EC 2.7.1.26). Catalysed by riboflavin kinase / FMN adenylyltransferase: PMT_0364.
(9) FMN => FAD. ATP + FMN <=> Diphosphate + FAD (R00161, EC 2.7.7.2). Catalysed by riboflavin kinase / FMN adenylyltransferase: PMT_0364.

[Cobalamin biosynthesis, cobyrinate a,c-diamide => cobalamin (module M00122, partly present)]
(1) Cob(II)yrinate a,c diamide => Adenosyl cobyrinate a,c diamide. 2 ATP + 2 Cob(II)yrinate a,c diamide + [Reduced NADPH---hemoprotein reductase] <=> 2 Triphosphate + 2 Adenosyl cobyrinate a,c diamide + [Oxidized NADPH---hemoprotein reductase] (R12184, EC 2.5.1.17). Catalysed by cob(I)alamin adenosyltransferase: PMT_1829; cob(I)alamin adenosyltransferase: PMT_1243, PMT_1718.
(2) Adenosyl cobyrinate a,c diamide => Adenosyl cobyrinate hexaamide. Adenosyl cobyrinate a,c diamide + 4 L-Glutamine + 4 ATP + 4 H2O <=> Adenosyl cobyrinate hexaamide + 4 L-Glutamate + 4 Orthophosphate + 4 ADP (R05225, EC 6.3.5.10). Catalysed by adenosylcobyric acid synthase: PMT_1183.
(3) Adenosyl cobyrinate hexaamide => Adenosyl cobinamide. ATP + Adenosyl cobyrinate hexaamide + (R)-1-Aminopropan-2-ol <=> ADP + Orthophosphate + Adenosyl cobinamide (R07302, EC 6.3.1.10). Catalysed by adenosylcobinamide-phosphate synthase: PMT_0312.
(4) Adenosyl cobinamide => Adenosyl cobinamide phosphate. Adenosyl cobinamide + ATP <=> Adenosyl cobinamide phosphate + ADP (R05221, EC 2.7.1.156). Catalysed by adenosylcobinamide kinase / adenosylcobinamide-phosphate guanylyltransferase: PMT_0749. Alternatively: Adenosyl cobinamide + GTP <=> Adenosyl cobinamide phosphate + GDP (R06558, EC 2.7.1.156). Catalysed by adenosylcobinamide kinase / adenosylcobinamide-phosphate guanylyltransferase: PMT_0749.
Alternative to steps 3-4: Adenosyl cobyrinate hexaamide => Adenosyl cobinamide phosphate. Adenosyl cobyrinate hexaamide + D-1-Aminopropan-2-ol O-phosphate + ATP <=> Adenosyl cobinamide phosphate + ADP + Orthophosphate (R06529, EC 6.3.1.10). Catalysed by adenosylcobinamide-phosphate synthase: PMT_0312.
(5) Adenosyl cobinamide phosphate => Adenosine-GDP-cobinamide. Adenosyl cobinamide phosphate + GTP <=> Adenosine-GDP-cobinamide + Diphosphate (R05222, EC 2.7.7.62). Catalysed by adenosylcobinamide kinase / adenosylcobinamide-phosphate guanylyltransferase: PMT_0749.
(6) New starting compound: Dimethylbenzimidazole => N1-(5-Phospho-alpha-D-ribosyl)-5,6-dimethylbenzimidazole. Reaction R04148. No gene is listed for this step.
(7) N1-(5-Phospho-alpha-D-ribosyl)-5,6-dimethylbenzimidazole => alpha-Ribazole. Reaction R04594. No gene is listed for this step.
(8) Adenosine-GDP-cobinamide + alpha-Ribazole => Cobamide coenzyme. Cobamide coenzyme + GMP <=> Adenosine-GDP-cobinamide + alpha-Ribazole (R05223, EC 2.7.8.26). Catalysed by adenosylcobinamide-GDP ribazoletransferase: PMT_1861.

[De novo pyrimidine biosynthesis, glutamine (+ PRPP) => UMP (module M00051, partly present)]
(1) L-Glutamine => Carbamoyl phosphate. 2 ATP + L-Glutamine + HCO3- + H2O <=> 2 ADP + Orthophosphate + L-Glutamate + Carbamoyl phosphate (R00575, EC 6.3.5.5). Catalysed by carbamoyl-phosphate synthase large subunit: PMT_0822; carbamoyl-phosphate synthase small subunit: PMT_0653.
(2) Carbamoyl phosphate => N-Carbamoyl-L-aspartate. Carbamoyl phosphate + L-Aspartate <=> Orthophosphate + N-Carbamoyl-L-aspartate (R01397, EC 2.1.3.2). Catalysed by aspartate carbamoyltransferase catalytic subunit: PMT_1807.
(3) N-Carbamoyl-L-aspartate => (S)-Dihydroorotate. (S)-Dihydroorotate + H2O <=> N-Carbamoyl-L-aspartate (R01993, EC 3.5.2.3). Catalysed by dihydroorotase: PMT_0468, PMT_1253.
(4) (S)-Dihydroorotate => Orotate. (S)-Dihydroorotate + Quinone <=> Orotate + Hydroquinone (R01868, EC 1.3.5.2). Catalysed by dihydroorotate dehydrogenase: PMT_2094.
(5) Orotate + 5-Phospho-alpha-D-ribose 1-diphosphate => Orotidine 5'-phosphate. Orotidine 5'-phosphate + Diphosphate <=> Orotate + 5-Phospho-alpha-D-ribose 1-diphosphate (R01870, EC 2.4.2.10). Catalysed by orotate phosphoribosyltransferase: PMT_1868.
(6) Orotidine 5'-phosphate => UMP. Orotidine 5'-phosphate <=> UMP + CO2 (R00965, EC 4.1.1.23). Catalysed by orotidine-5'-phosphate decarboxylase: PMT_1402.

[Thiamine biosynthesis, prokaryotes, AIR (+ DXP/glycine) => TMP/TPP (module M00895, partly present)]
(1) Sulfur-carrier protein => Adenylyl-[sulfur-carrier protein]. Reaction R07459. No gene is listed for this step.
(2) Adenylyl-[sulfur-carrier protein] => Thiocarboxy-[sulfur-carrier protein]. Reaction R07461. No gene is listed for this step.
(3) New starting compound: Glycine => Iminoglycine. Glycine + Oxygen <=> Iminoglycine + Hydrogen peroxide (R07463, EC 1.4.3.19). Catalysed by glycine oxidase: PMT_2140.
(4) 1-Deoxy-D-xylulose 5-phosphate + Iminoglycine + Thiocarboxy-[sulfur-carrier protein] => 2-[(2R,5Z)-2-Carboxy-4-methylthiazol-5(2H)-ylidene]ethyl phosphate. 1-Deoxy-D-xylulose 5-phosphate + Iminoglycine + Thiocarboxy-[sulfur-carrier protein] <=> 2-[(2R,5Z)-2-Carboxy-4-methylthiazol-5(2H)-ylidene]ethyl phosphate + Sulfur-carrier protein + 2 H2O (R10247, EC 2.8.1.10). Catalysed by thiazole synthase: PMT_0052.
(5) 2-[(2R,5Z)-2-Carboxy-4-methylthiazol-5(2H)-ylidene]ethyl phosphate => 2-(2-Carboxy-4-methylthiazol-5-yl)ethyl phosphate. Reaction R09977. No gene is listed for this step.
(6) New starting compound: Aminoimidazole ribotide => 4-Amino-2-methyl-5-(phosphooxymethyl)pyrimidine. Aminoimidazole ribotide + S-Adenosyl-L-methionine <=> 4-Amino-2-methyl-5-(phosphooxymethyl)pyrimidine + 5'-Deoxyadenosine + L-Methionine + Formate + CO (R03472, EC 4.1.99.17). Catalysed by phosphomethylpyrimidine synthase: PMT_0160.
(7) 4-Amino-2-methyl-5-(phosphooxymethyl)pyrimidine => 4-Amino-5-hydroxymethyl-2-methylpyrimidine diphosphate. Reaction R04509. No gene is listed for this step.
(8) 4-Amino-5-hydroxymethyl-2-methylpyrimidine diphosphate + 2-(2-Carboxy-4-methylthiazol-5-yl)ethyl phosphate => Thiamin monophosphate. 4-Amino-5-hydroxymethyl-2-methylpyrimidine diphosphate + 2-(2-Carboxy-4-methylthiazol-5-yl)ethyl phosphate <=> Thiamin monophosphate + Diphosphate + CO2 (R10712, EC 2.5.1.3). Catalysed by thiamine-phosphate pyrophosphorylase: PMT_0363.
(9) Thiamin monophosphate => Thiamin diphosphate. ATP + Thiamin monophosphate <=> ADP + Thiamin diphosphate (R00617, EC 2.7.4.16). Catalysed by thiamine-monophosphate kinase: PMT_0029.

[Pyridoxal phosphate biosynthesis, erythrose-4P => pyridoxal-P (module M00124, partly present)]
(1) D-Erythrose 4-phosphate <=> 4-Phospho-D-erythronate. Reaction R01825. No gene is listed for this step.
(2) 4-Phospho-D-erythronate <=> 2-Oxo-3-hydroxy-4-phosphobutanoate. Reaction R04210. No gene is listed for this step.
(3) 2-Oxo-3-hydroxy-4-phosphobutanoate <=> O-Phospho-4-hydroxy-L-threonine. Reaction R05085. No gene is listed for this step.
(4) O-Phospho-4-hydroxy-L-threonine => 2-Amino-3-oxo-4-phosphonooxybutyrate. O-Phospho-4-hydroxy-L-threonine + NAD+ <=> 2-Amino-3-oxo-4-phosphonooxybutyrate + NADH + H+ (R05681, EC 1.1.1.262). Catalysed by 4-hydroxythreonine-4-phosphate dehydrogenase: PMT_0033.
(5) 2-Amino-3-oxo-4-phosphonooxybutyrate => 3-Amino-2-oxopropyl phosphate. 2-Amino-3-oxo-4-phosphonooxybutyrate <=> 3-Amino-2-oxopropyl phosphate + CO2 (R07406, EC 1.1.1.262). Catalysed by 4-hydroxythreonine-4-phosphate dehydrogenase: PMT_0033.
(6) 3-Amino-2-oxopropyl phosphate => Pyridoxine phosphate. 3-Amino-2-oxopropyl phosphate + 1-Deoxy-D-xylulose 5-phosphate <=> Pyridoxine phosphate + Orthophosphate + 2 H2O (R05838, EC 2.6.99.2). Catalysed by pyridoxine 5-phosphate synthase: PMT_1091.
(7) Pyridoxine phosphate => Pyridoxal phosphate. Pyridoxine phosphate + Oxygen <=> Hydrogen peroxide + Pyridoxal phosphate (R00278, EC 1.4.3.5). Catalysed by pyridoxamine 5'-phosphate oxidase: PMT_2199.

[C1-unit interconversion, prokaryotes (module M00140, partly present)]
(1) Tetrahydrofolate => 5,10-Methylenetetrahydrofolate. 5,10-Methylenetetrahydrofolate + Glycine + H2O <=> Tetrahydrofolate + L-Serine (R00945, EC 2.1.2.1). Catalysed by glycine hydroxymethyltransferase: PMT_1847.
(2) 5,10-Methylenetetrahydrofolate <=> 5,10-Methenyltetrahydrofolate. 5,10-Methylenetetrahydrofolate + NADP+ <=> 5,10-Methenyltetrahydrofolate + NADPH (R01220, EC 1.5.1.5). Catalysed by methylenetetrahydrofolate dehydrogenase (NADP+) / methenyltetrahydrofolate cyclohydrolase: PMT_1110.
(3) 5,10-Methenyltetrahydrofolate <=> 10-Formyltetrahydrofolate. 5,10-Methenyltetrahydrofolate + H2O <=> 10-Formyltetrahydrofolate + H+ (R01655, EC 3.5.4.9). Catalysed by methylenetetrahydrofolate dehydrogenase (NADP+) / methenyltetrahydrofolate cyclohydrolase: PMT_1110.
(4) 10-Formyltetrahydrofolate => Tetrahydrofolate. Reaction R00943. No gene is listed for this step.

[Pantothenate biosynthesis, valine/L-aspartate => pantothenate (module M00119, partly present)]
(1) L-Valine <=> 3-Methyl-2-oxobutanoic acid. L-Valine + 2-Oxoglutarate <=> 3-Methyl-2-oxobutanoic acid + L-Glutamate (R01214, EC 2.6.1.42). Catalysed by branched-chain amino acid aminotransferase: PMT_0728.
(2) 3-Methyl-2-oxobutanoic acid => 2-Dehydropantoate. 5,10-Methylenetetrahydrofolate + 3-Methyl-2-oxobutanoic acid + H2O <=> Tetrahydrofolate + 2-Dehydropantoate (R01226, EC 2.1.2.11). Catalysed by 3-methyl-2-oxobutanoate hydroxymethyltransferase: PMT_0318.
(3) 2-Dehydropantoate => (R)-Pantoate. Reaction R02472. No gene is listed for this step.
(4) New starting compound: L-Aspartate => beta-Alanine. Reaction R00489. No gene is listed for this step.
(5) (R)-Pantoate + beta-Alanine => Pantothenate. ATP + (R)-Pantoate + beta-Alanine <=> AMP + Diphosphate + Pantothenate (R02473, EC 6.3.2.1). Catalysed by pantoate ligase / CMP/dCMP kinase: putative bifunctional enzyme (PMT_1689).

[Further reactions]
Chorismate <=> 4-Hydroxybenzoate. 4-Hydroxybenzoate + Pyruvate <=> Chorismate (R01302, EC 4.1.3.40). Catalysed by chorismate lyase: PMT_2179.
4-Hydroxybenzoate + all-trans-Polyprenyl diphosphate => 4-Hydroxy-3-polyprenylbenzoate. all-trans-Polyprenyl diphosphate + 4-Hydroxybenzoate <=> 4-Hydroxy-3-polyprenylbenzoate + Diphosphate (R05000, EC 2.5.1.39). Catalysed by 4-hydroxybenzoate polyprenyltransferase: PMT_1328.
4-Hydroxy-3-polyprenylbenzoate => 2-Polyprenylphenol. 2-Polyprenylphenol + CO2 <=> 4-Hydroxy-3-polyprenylbenzoate (R04985, EC 4.1.1.98). Catalysed by 4-hydroxy-3-polyprenylbenzoate decarboxylase: PMT_0397; flavin prenyltransferase: PMT_0767.
2-Polyprenyl-6-methoxyphenol => 2-Methoxy-6-all-trans-polyprenyl-1,4-benzoquinol. 2-Polyprenyl-6-methoxyphenol + Oxygen <=> 2-Methoxy-6-all-trans-polyprenyl-1,4-benzoquinol + H2O (R12658, EC 1.14.13.-). Catalysed by 2-octaprenyl-6-methoxyphenol hydroxylase: PMT_0812.
Coproporphyrin III => Fe-coproporphyrin III. Fe-coproporphyrin III + 2 H+ <=> Coproporphyrin III + Fe2+ (R11329, EC 4.99.1.9). Catalysed by protoporphyrin/coproporphyrin ferrochelatase: PMT_1240.
D-Fructose 6-phosphate => D-Mannose 6-phosphate. D-Mannose 6-phosphate <=> D-Fructose 6-phosphate (R00772, EC 5.3.1.8). Catalysed by mannose-6-phosphate isomerase: PMT_1084.
D-Mannose 1-phosphate => GDP-mannose. GTP + D-Mannose 1-phosphate <=> Diphosphate + GDP-mannose (R00885, EC 2.7.7.13). Catalysed by mannose-1-phosphate guanylyltransferase: PMT_2012.
7,8-Dihydroneopterin => 6-(Hydroxymethyl)-7,8-dihydropterin. 7,8-Dihydroneopterin <=> Glycolaldehyde + 6-(Hydroxymethyl)-7,8-dihydropterin (R03504, EC 4.1.2.25). Catalysed by 7,8-dihydroneopterin aldolase/epimerase/oxygenase: PMT_0435.
6-(Hydroxymethyl)-7,8-dihydropterin => Dihydropteroate. 6-(Hydroxymethyl)-7,8-dihydropterin + 4-Aminobenzoate <=> Dihydropteroate + H2O (R03066, EC 2.5.1.15). Catalysed by dihydropteroate synthase: PMT_0816.
6-Hydroxymethyl-7,8-dihydropterin diphosphate => Dihydropteroate. 6-Hydroxymethyl-7,8-dihydropterin diphosphate + 4-Aminobenzoate <=> Diphosphate + Dihydropteroate (R03067, EC 2.5.1.15). Catalysed by dihydropteroate synthase: PMT_0816.
Dihydropteroate => Dihydrofolate. ATP + Dihydropteroate + L-Glutamate <=> ADP + Orthophosphate + Dihydrofolate (R02237, EC 6.3.2.12, 6.3.2.17). Catalysed by dihydrofolate synthase / folylpolyglutamate synthase: PMT_0330.
D-Glucose 1-phosphate => UDP-glucose. UTP + D-Glucose 1-phosphate <=> Diphosphate + UDP-glucose (R00289, EC 2.7.7.9). Catalysed by UTP---glucose-1-phosphate uridylyltransferase: PMT_2012.
UDP-glucose => UDP-glucuronate. UDP-glucose + H2O + 2 NAD+ <=> UDP-glucuronate + 2 NADH + 2 H+ (R00286, EC 1.1.1.22). Catalysed by UDPglucose 6-dehydrogenase: PMT_1904.
(2R)-O-Phospho-3-sulfolactate => (2R)-3-Sulfolactate. (2R)-O-Phospho-3-sulfolactate + H2O <=> (2R)-3-Sulfolactate + Orthophosphate (R05789, EC 3.1.3.71). Catalysed by 2-phosphosulfolactate phosphatase: PMT_0396.
3-Aminopropanal => beta-Alanine. 3-Aminopropanal + NAD+ + H2O <=> beta-Alanine + NADH + H+ (R00904, EC 1.2.1.3). Catalysed by aldehyde dehydrogenase (NAD+): PMT_0191.
8-Amino-7-(carboxyamino)nonanoate => Dethiobiotin. 8-Amino-7-(carboxyamino)nonanoate + ATP <=> Dethiobiotin + ADP + Orthophosphate (R12934, EC 6.3.3.3). Catalysed by dethiobiotin synthetase: PMT_1491.
gamma-L-Glutamyl-L-cysteine => Glutathione. ATP + gamma-L-Glutamyl-L-cysteine + Glycine <=> ADP + Orthophosphate + Glutathione (R00497, EC 6.3.2.3). Catalysed by glutathione synthase: PMT_2061.
2-Methyl-6-solanyl-1,4-benzoquinol => Plastoquinol-9. S-Adenosyl-L-methionine + 2-Methyl-6-solanyl-1,4-benzoquinol <=> S-Adenosyl-L-homocysteine + Plastoquinol-9 (R10709, EC 2.1.1.295). Catalysed by MPBQ/MSBQ methyltransferase: PMT_1785.
Chorismate => 4-Amino-4-deoxychorismate. Chorismate + L-Glutamine <=> 4-Amino-4-deoxychorismate + L-Glutamate (R01716, EC 2.6.1.85). Catalysed by para-aminobenzoate synthetase component II: PMT_2067; para-aminobenzoate synthetase component I: PMT_2223.
2-Methyl-6-phytylquinol => 2,3-Dimethyl-5-phytylquinol. 2-Methyl-6-phytylquinol + S-Adenosyl-L-methionine <=> 2,3-Dimethyl-5-phytylquinol + S-Adenosyl-L-homocysteine (R07501, EC 2.1.1.295). Catalysed by MPBQ/MSBQ methyltransferase: PMT_1785.
Heme => Heme O. Heme + H2O + trans,trans-Farnesyl diphosphate <=> Heme O + Diphosphate (R07411, EC 2.5.1.141). Catalysed by heme o synthase: PMT_1339.
Heme O => Heme A. Heme O + H2O + 2 Acceptor <=> Heme A + 2 Reduced acceptor (R07412, EC 1.17.99.9). Catalysed by heme a synthase: PMT_1340.
GTP => 7,8-Dihydroneopterin 3'-triphosphate. GTP + H2O <=> 7,8-Dihydroneopterin 3'-triphosphate + Formate (R00424, EC 3.5.4.16). Catalysed by GTP cyclohydrolase IA: PMT_1227.
7,8-Dihydroneopterin 3'-triphosphate => 6-Pyruvoyltetrahydropterin. 7,8-Dihydroneopterin 3'-triphosphate <=> 6-Pyruvoyltetrahydropterin + Triphosphate (R04286, EC 4.2.3.12). Catalysed by 6-pyruvoyltetrahydropterin/6-carboxytetrahydropterin synthase: PMT_0164, PMT_0450.
4-Methyl-5-(2-phosphooxyethyl)thiazole + 4-Amino-5-hydroxymethyl-2-methylpyrimidine diphosphate => Thiamin monophosphate. 4-Amino-5-hydroxymethyl-2-methylpyrimidine diphosphate + 4-Methyl-5-(2-phosphooxyethyl)thiazole <=> Diphosphate + Thiamin monophosphate (R03223, EC 2.5.1.3). Catalysed by thiamine-phosphate pyrophosphorylase: PMT_0363.
NAD+ => NADP+. ATP + NAD+ <=> ADP + NADP+ (R00104, EC 2.7.1.23). Catalysed by NAD+ kinase: PMT_0368, PMT_2016.
Tetrahydrofolate <=> THF-L-glutamate. ATP + Tetrahydrofolate + L-Glutamate <=> ADP + Orthophosphate + THF-L-glutamate (R00942, EC 6.3.2.17). Catalysed by dihydrofolate synthase / folylpolyglutamate synthase: PMT_0330.
UDP-glucuronate <=> UDP-D-galacturonate (R01385, EC 5.1.3.6). Catalysed by UDP-glucuronate 4-epimerase: PMT_1903.
Enzyme N6-(dihydrolipoyl)lysine <=> Enzyme N6-(lipoyl)lysine. Enzyme N6-(dihydrolipoyl)lysine + NAD+ <=> Enzyme N6-(lipoyl)lysine + NADH + H+ (R07618, EC 1.8.1.4). Catalysed by dihydrolipoyl dehydrogenase: PMT_0335.
L-Methionine => S-Adenosyl-L-methionine. Orthophosphate + Diphosphate + S-Adenosyl-L-methionine <=> ATP + L-Methionine + H2O (R00177, EC 2.5.1.6). Catalysed by S-adenosylmethionine synthetase: PMT_1670.
Cob(I)alamin => Cobamide coenzyme. ATP + Cob(I)alamin <=> Triphosphate + Cobamide coenzyme (R01492, EC 2.5.1.17). Catalysed by cob(I)alamin adenosyltransferase: PMT_1829; cob(I)alamin adenosyltransferase: PMT_1243, PMT_1718.
L-Cysteine => [Enzyme]-S-sulfanylcysteine. [Enzyme]-cysteine + L-Cysteine <=> [Enzyme]-S-sulfanylcysteine + L-Alanine (R07460, EC 2.8.1.7). Catalysed by cysteine desulfurase: PMT_0717, PMT_2045.
Octanoic acid => [Lipoyl-carrier protein E2]-N6-octanoyl-L-lysine. ATP + Octanoic acid + Lipoyl-carrier protein E2 <=> [Lipoyl-carrier protein E2]-N6-octanoyl-L-lysine + AMP + Diphosphate (R12429, EC 6.3.1.20). Catalysed by lipoate---protein ligase: PMT_1224.
THF-polyglutamate <=> THF-polyglutamate. ATP + THF-polyglutamate(n) + L-Glutamate <=> ADP + Orthophosphate + THF-polyglutamate(n+1) (R04241, EC 6.3.2.17). Catalysed by dihydrofolate synthase / folylpolyglutamate synthase: PMT_0330.

[Other genes on the map]
PMT_1886: possible 2-amino-4-hydroxy-6-hydroxymethyldihydropteridine pyrophosphokinase [K00950; EC 2.7.6.3]

[Modules complete in this genome]
Adenine ribonucleotide biosynthesis, IMP => ADP,ATP (M00049)
Pyrimidine ribonucleotide biosynthesis, UMP => UDP/UTP,CDP/CTP (M00052)
NAD biosynthesis, aspartate => quinolinate => NAD (M00115)
Coenzyme A biosynthesis, pantothenate => CoA (M00120)
Heme biosynthesis, plants and bacteria, glutamate => heme (M00121)
Biotin biosynthesis, pimeloyl-ACP/CoA => biotin (M00123)
Pimeloyl-ACP biosynthesis, BioC-BioH pathway, malonyl-ACP => pimeloyl-ACP (M00572)
Lipoic acid biosynthesis, plants and bacteria, octanoyl-ACP => dihydrolipoyl-E2/H (M00881)
